Purine metabolism in Escherichia coli (genome 562.46747)
Subsystem of BiGGr 562_46747, a genome-scale metabolic model of Escherichia coli (genome 562.46747). It holds 3 reactions and 2 genes.
The model file names no subsystems; reactions are grouped by the subsystem or pathway that their identifiers have in BiGG, VMH, KEGG or MetaCyc, so a group may be only a fragment of its pathway.

- GTP(4-) → 3',5'-cyclic GMP(1-) + diphosphate(3-) in the cytosol. guanylate cyclase (EC 4.6.1.1, 4.6.1.2), no gene assigned. Rhea 13665.
- guanosine 3'-diphosphate 5'-triphosphate(7-) + H2O → hydron + phosphate + guanosine 3',5'-bis(diphosphate)(6-) in the cytosol. guanosine-5'-triphosphate,3'-diphosphate diphosphatase (EC 3.6.1.11, 3.6.1.40), encoded by ELIBEJHI_05391. Rhea 13073.
- guanine + H2O + hydron → ammonium + 7H-xanthine in the cytosol. guanine deaminase (EC 3.5.4.3), encoded by ELIBEJHI_00927.

Genes: ELIBEJHI_00927, ELIBEJHI_05391